bja00500 in an organism or community that the file does not name
Subsystem of temp_beforeGIMME (diCenzo-Lab/011_2023_Soybean_FBA), a genome-scale metabolic model of an organism or community that the file does not name. It holds 9 reactions and 7 genes.
The model file names no subsystems; reactions are grouped by the subsystem or pathway that their identifiers have in BiGG, VMH, KEGG or MetaCyc, so a group may be only a fragment of its pathway.

1. Bacteroid_DGGHL
   Bacteroid_cellb + Bacteroid_h2o → 2 Bacteroid_glc_bD  (cytosol)
   Genes: Bacteroid_bll6177 or Bacteroid_blr1365 or Bacteroid_blr4657

2. Bacteroid_FFSD
   Bacteroid_h2o + Bacteroid_suc6p → Bacteroid_pi + Bacteroid_sucr  (cytosol)

3. Bacteroid_SAGH
   Bacteroid_h2o + Bacteroid_sucr → Bacteroid_fru_B + Bacteroid_glc_A  (cytosol)
   Genes: Bacteroid_blr0901

4. Bacteroid_MALT
   Bacteroid_h2o + Bacteroid_malt → 2 Bacteroid_glc_A  (cytosol)
   Genes: Bacteroid_blr0901

5. Bacteroid_TRE6PS
   Bacteroid_g6p_A + Bacteroid_udpg ⇌ 2 Bacteroid_h + Bacteroid_tre6p + Bacteroid_udp  (cytosol)
   Genes: Bacteroid_bll0322

6. Bacteroid_TRE6PP
   Bacteroid_h2o + Bacteroid_tre6p → Bacteroid_pi + Bacteroid_tre  (cytosol)
   Genes: Bacteroid_bll0323

7. Bacteroid_TREHS
   Bacteroid_malt ⇌ Bacteroid_tre  (cytosol)
   Genes: Bacteroid_blr6767

8. Bacteroid_DIMBOA
   Bacteroid_glus__D + Bacteroid_h2o → Bacteroid_glc_A + Bacteroid_roh  (cytosol)
   Genes: Bacteroid_bll6177 or Bacteroid_blr1365 or Bacteroid_blr4657

9. Bacteroid_UDPGGT
   Bacteroid_roh + Bacteroid_udpg → Bacteroid_glus__D + Bacteroid_h + Bacteroid_udp  (cytosol)

Genes: Bacteroid_bll6177, Bacteroid_blr1365, Bacteroid_blr4657, Bacteroid_blr0901, Bacteroid_bll0323, Bacteroid_bll0322, Bacteroid_blr6767